One subsystem of AGORA2 Streptococcus mutans TCI 125, a genome-scale metabolic model of Streptococcus mutans TCI 125, version 2.01: 8 reactions and 13 genes.

- L-alanine ⇌ D-alanine in the cytosol. Alanine Racemase (EC 5.1.1.1), encoded by K75_RS0108005 or WP_002263464.1.
- 2 D-alanine + ATP → ADP + D-Alanyl-D-alanine + H+ + phosphate in the cytosol. D-alanine--D-alanine ligase (EC 6.3.2.4), no gene assigned.
- N-acetyl-L-aspartate(2-) + H2O → Acetate + L-aspartate in the cytosol. N-Acetyl-L-Aspartate Amidohydrolase (EC 3.5.1.15), encoded by K75_RS0107960.
- L-aspartate + ATP + L-citrulline → AMP + N(omega)-(L-Arginino)succinate + H+ + Diphosphate in the cytosol. Argininosuccinate Synthase (EC 6.3.4.5), encoded by WP_002271220.1 or K75_RS0101415.
- N(omega)-(L-Arginino)succinate ⇌ L-arginine + Fumarate in the cytosol. Argininosuccinate Lyase (EC 4.3.2.1), encoded by argH [WP_002265787.1] or K75_RS0101420.
- L-aspartate + ATP + L-glutamine + H2O → AMP + L-asparagine + L-glutamate + H+ + Diphosphate in the cytosol. Asparagine Synthase (Glutamine-Hydrolysing) (EC 6.3.5.4), no gene assigned.
- L-asparagine + H2O → L-aspartate + Ammonium in the cytosol. L-Asparagine Amidohydrolase / Cyanoamino Acid Metabolism / Nitrogen Metabolism Ec:3.5.1.1 Ec:3.5.1.38, encoded by WP_002271208.1 or K75_RS0107990.
- 2-Oxoglutarate + L-aspartate ⇌ L-glutamate + Oxaloacetate in the cytosol. Aspartate Transaminase (EC 2.6.1.1), encoded by WP_002278564.1 or K75_RS0105810 or K75_RS0103595 or K75_RS0102850.

Genes: K75_RS0108005, WP_002263464.1, argH, K75_RS0101420, WP_002271220.1, K75_RS0101415, WP_002278564.1, K75_RS0105810, K75_RS0103595, K75_RS0102850, K75_RS0107960, WP_002271208.1, K75_RS0107990

Subsystem: Alanine and aspartate metabolism